One subsystem of Path2Models BMID000000140572, a genome-scale metabolic model of Dehalogenimonas lykanthroporepellens (strain ATCC BAA-1523 / JCM 15061 / BL-DC-9): 1 reaction.
The model assigns no subsystems; reactions are grouped by the KEGG pathway of their KEGG reaction, so a group may be only a fragment of its pathway. Arrows are two-way because the pipeline did not curate directions.

reaction | equation | compartment | EC | gene rule | PMID
4-Oxalocrotonate carboxy-lyase | H(+) + (3E)-2-oxohex-3-enedioate <-> CO(2) + 2-Hydroxy-2,4-pentadienoate | intracellular | 4.1.1.77 | - | -

Subsystem: Dioxin degradation